AGORA2 Streptococcus pneumoniae GA44378: Lysine metabolism
Organism: Streptococcus pneumoniae GA44378
8 reactions and 8 genes.

- L-Aspartate 4-semialdehyde + Pyruvate ⇌ 4-hydroxy-tetrahydrodipicolinate + Water + proton in the cytosol. 4-hydroxy-tetrahydrodipicolinate synthase, encoded by 760823.3.1803.peg or 760823.3.947.peg.
- 4-hydroxy-tetrahydrodipicolinate + proton + Nicotinamide adenine dinucleotide - reduced ⇌ Water + Nicotinamide adenine dinucleotide + 2,3,4,5-Tetrahydrodipicolinate in the cytosol. 4-hydroxy-tetrahydrodipicolinate reductase, encoded by 760823.3.1549.peg.
- L-glutamate + Water + proton + 2,3,4,5-Tetrahydrodipicolinate → LL-2,6-Diaminoheptanedioate + 2-Oxoglutarate in the cytosol. L,L-diaminopimelate aminotransferase (irreversible), encoded by 760823.3.2102.peg.
- 2-Oxoglutarate + N6-Acetyl-LL-2,6-diaminoheptanedioate ⇌ N Acetyl L 2 amino 6 oxopimelate + L-glutamate in the cytosol. Acetyl-L,L-diaminopimelate aminotransferase (EC 2.6.1.-), encoded by 760823.3.2101.peg.
- Water + proton + 2,3,4,5-Tetrahydrodipicolinate → L-2-Amino-6-oxopimelate in the cytosol. 2,3,4,5-Tetrahydrodipicolinate conversion to L-2-Amino-6-oxopimelate (spontaneous), no gene assigned.
- Water + N6-Acetyl-LL-2,6-diaminoheptanedioate → LL-2,6-Diaminoheptanedioate + Acetate in the cytosol. N-acetyl-L,L-diaminopimelate deacetylase irreversible, encoded by SPAR82_RS13710.
- meso-2,6-Diaminoheptanedioate + proton → Carbon dioxide + L-lysine in the cytosol. diaminopimelate decarboxylase (EC 4.1.1.20), encoded by SPAR82_RS12940.
- proton + L-lysine → 1,5-Diaminopentane + Carbon dioxide in the cytosol. lysine decarboxylase (EC 4.1.1.18), encoded by SPAR82_RS07395.

Genes: 760823.3.2102.peg, 760823.3.1549.peg, 760823.3.1803.peg, 760823.3.947.peg, 760823.3.2101.peg, SPAR82_RS13710, SPAR82_RS12940, SPAR82_RS07395